One subsystem of Bacteroides_thetaiotaomicron_VPI-5482_SEED_model (Waschina/gapseqEval), a genome-scale metabolic model of Bacteroides thetaiotaomicron: 5 reactions and 5 genes.
The model file names no subsystems; reactions are grouped by the subsystem or pathway that their identifiers have in BiGG, VMH, KEGG or MetaCyc, so a group may be only a fragment of its pathway.

reaction | equation | compartment | EC | gene rule | PMID
L tryptophan indole lyase deaminating pyruvate forming | H2O + L-Tryptophan => NH3 + Pyruvate + indol | cytosol_0 | 4.1.99.1 | fig|226186.12.peg.1527 | -
rxn03366 | H2O + NADP + 5-(2'-Formylethyl)-4,6-dihydroxypicolinate <=> NADPH + 2 H+ + 5-(2'-Carboxyethyl)-4,6-dihydroxypicolinate | cytosol_0 | 1.2.1.- | fig|226186.12.peg.3695 | -
rxn03365 | H2O + NAD + 5-(2'-Formylethyl)-4,6-dihydroxypicolinate <=> NADH + 2 H+ + 5-(2'-Carboxyethyl)-4,6-dihydroxypicolinate | cytosol_0 | 1.2.1.- | fig|226186.12.peg.3695 | -
2 oxoadipate dehydrogenase complex | NAD + CoA + H+ + 2-Oxoadipate <=> NADH + CO2 + Glutaryl-CoA | cytosol_0 | 1.2.4.2, 1.8.1.4, 2.3.1.61 | fig|226186.12.peg.1870 or fig|226186.12.peg.1868 | -
Indole-3-acetamide amidohydrolase | H2O + Indole-3-acetamide => NH3 + Indoleacetate | cytosol_0 | 3.5.1.4 | fig|226186.12.peg.887 | -

Genes: fig|226186.12.peg.1527, fig|226186.12.peg.3695, fig|226186.12.peg.1870, fig|226186.12.peg.1868, fig|226186.12.peg.887

Subsystem: Tryptophan metabolism